One subsystem of Model Exported from COBRA Toolbox (FLAGlab/MetaPeNTACore), a genome-scale metabolic model of an organism or community that the file does not name: 3 reactions and 15 genes.
The model file names no subsystems; reactions are grouped by the subsystem or pathway that their identifiers have in BiGG, VMH, KEGG or MetaCyc, so a group may be only a fragment of its pathway.

1. 1.2.1.2-RXN, EC 1.17.1.9
   NAD+ + formate → NADH + CO2  (cytosol)
   Genes: G_PHVUL.004G014800 or G_PHVUL.004G014666 or G_PHVUL.004G014732 or G_PHVUL.004G014600
   Rhea 15988; KEGG R00519

2. 3-HYDROXBUTYRYL-COA-DEHYDRATASE-RXN, EC 4.2.1.55
   (3R)-3-hydroxybutanoyl-CoA ⇌ H2O + crotonyl-CoA  (cytosol)
   Genes: G_PHVUL.001G022000 or G_PHVUL.008G206400 or G_PHVUL.008G171900 or G_PHVUL.008G172000 or G_PHVUL.009G020900
   Rhea 17849; KEGG R03027

3. Glycolate:NADP+ oxidoreductase, EC 1.1.1.79
   H+ + NADPH + glyoxylate → NADP+ + glycolate  (cytosol)
   Genes: G_PHVUL.010G087300 or G_PHVUL.010G087100 or G_PHVUL.010G086901 or G_PHVUL.L001781 or G_PHVUL.005G002200 or G_PHVUL.005G158300
   KEGG R00465

Subsystem: Glyoxylate and dicarboxylate metabolism